AGORA2 Salmonella enterica subsp enterica serovar Montevideo str CT 02035327: Tetrahydrobiopterin metabolism
Organism: Salmonella enterica subsp enterica serovar Montevideo str CT 02035327
3 reactions and 2 genes.

- 6,7-dihydrobiopterin + proton + Nicotinamide adenine dinucleotide - reduced -> Nicotinamide adenine dinucleotide + 5,6,7,8-tetrahydrobiopterin in the cytosol. 6, 7-Dihydropteridine Reductase (EC 1.5.1.34), encoded by SEEM5327_RS36285.
- GTP + Water -> 7,8-dihydroneopterin 3-triphosphate(4-) + Formate + proton in the cytosol. GTP Cyclohydrolase I (EC 3.5.4.16), encoded by 882862.3.3149_1.peg.
- 6,7-dihydrobiopterin + proton + Nicotinamide adenine dinucleotide phosphate - reduced -> Nicotinamide adenine dinucleotide phosphate + 5,6,7,8-tetrahydrobiopterin in the cytosol. NADPH:6, 7-Dihydropteridine Oxidoreductase Ec:1.5.1.34, encoded by SEEM5327_RS36285.